One subsystem of Path2Models BMID000000141896, a genome-scale metabolic model of Deinococcus maricopensis (strain DSM 21211 / LMG 22137 / NRRL B-23946 / LB-34): 6 reactions and 18 genes.
The model assigns no subsystems; reactions are grouped by the KEGG pathway of their KEGG reaction, so a group may be only a fragment of its pathway. Arrows are two-way because the pipeline did not curate directions.

1. UDP-N-acetylmuramoyl-L-alanine:D-glutamate ligase(ADP-forming), EC 6.3.2.9
   H(+) + ADP + phosphate + UDP-N-acetylmuramoyl-L-alanyl-D-glutamate(4-) <-> UDP-N-acetylmuramoyl-L-alaninate(3-) + ATP + D-glutamate  (intracellular)
   Genes: Deima_1651 or MetaCyc_GHZG_1695_MONOMER

2. glutamate racemase, EC 5.1.1.3
   L-glutamate <-> D-glutamate  (intracellular)
   Genes: Deima_2417 or MetaCyc_GHZG_2469_MONOMER

3. UDP-N-acetylmuramate:L-alanine ligase (ADP-forming), EC 6.3.2.8
   H(+) + UDP-N-acetylmuramoyl-L-alaninate(3-) + ADP + phosphate <-> ATP + L-alanine zwitterion + UDP-N-acetyl-alpha-D-muramate  (intracellular)
   Genes: Deima_1648 or MetaCyc_GHZG_1692_MONOMER

4. L-Glutamine amidohydrolase, EC 1.4.1.13, 1.4.7.1, 3.5.1.2, 3.5.1.38, 4.3.3.6, 6.3.5.4, 6.3.5.5
   H2O + L-glutamine zwitterion <-> NH4(+) + L-glutamate  (intracellular)
   Genes: Deima_2405 or Deima_2406 or MetaCyc_GHZG_161_MONOMER or MetaCyc_GHZG_1923_MONOMER or MetaCyc_GHZG_980_MONOMER or MetaCyc_GHZG_2005_MONOMER

5. L-glutamate:NAD+ oxidoreductase (deaminating), EC 1.4.1.2, 1.4.1.3, 1.4.1.4
   H2O + NAD(+) + L-glutamate <-> H(+) + NADH(2-) + NH4(+) + 2-oxoglutarate  (intracellular)
   Genes: Deima_2122 or Deima_2123 or Deima_1959 or Deima_3079

6. L-Glutamate:NADP+ oxidoreductase (deaminating), EC 1.4.1.13, 1.4.1.2, 1.4.1.3, 1.4.1.4
   H2O + NADP(+) + L-glutamate <-> H(+) + NH4(+) + 2-oxoglutarate + NADPH  (intracellular)
   Genes: Deima_2122 or Deima_2123 or Deima_1959 or Deima_3079 or MetaCyc_GHZG_2173_MONOMER or MetaCyc_GHZG_2174_MONOMER

Subsystem: D-Glutamine and D-glutamate metabolism